28088.5 (emmamglass/ProbioticsAndWomensHealth): Pentose and glucuronate interconversions
Organism: Legionella wadsworthii
4 reactions and 7 genes.
The model file names no subsystems; reactions are grouped by the subsystem or pathway that their identifiers have in BiGG, VMH, KEGG or MetaCyc, so a group may be only a fragment of its pathway.
Gene identifiers with a prefix, such as nca:Noca_4929, appear to be sequence matches in KEGG and can belong to other species.

- 2-keto-3-deoxygluconate + NAD ⇌ 2,5-Diketo-3-deoxy-D-gluconate + NADH + H+ in the cytosol. 2-Dehydro-3-deoxy-D-gluconate:NAD+ 5-oxidoreductase (EC 1.1.1.125, 1.1.1.127), encoded by nca:Noca_4929.
- Xylitol + NAD ⇌ D-Lyxulose + NADH + H+ in the cytosol. 2,3-cis-polyol(DPN) dehydrogenase (C3-5) (EC 1.1.1.9), encoded by ppsc:EHS13_10115.
- UTP + Glucose-1-phosphate ⇌ PPi + UDP-glucose in the cytosol. GALU (EC 2.7.7.9), encoded by lcj:NCTC11976_01682 or alg:AQULUS_05950.
- 2,5-Dioxopentanoate + H2O + NADP ⇌ NADPH + 2-Oxoglutarate + 2 H+ in the cytosol. 2,5-dioxopentanoate:NADP+ 5-oxidoreductase (EC 1.2.1.26, 1.2.1.3), encoded by sld:T261_0279 or lcj:NCTC11976_03022 or lcj:NCTC11976_02015.

Genes: nca:Noca_4929, ppsc:EHS13_10115, lcj:NCTC11976_01682, alg:AQULUS_05950, sld:T261_0279, lcj:NCTC11976_03022, lcj:NCTC11976_02015